Glycine, serine, alanine, and threonine metabolism in Cutibacterium acnes HL027PA2
Subsystem of AGORA2 Cutibacterium acnes HL027PA2, a genome-scale metabolic model of Cutibacterium acnes HL027PA2, version 2.01. It holds 17 reactions and 25 genes.

- L-aspartate + ATP => 4-Phospho-L-aspartate + ADP in the cytosol. aspartate kinase, irreversible, encoded by 765112.3.1128.peg.
- L-Aspartate 4-semialdehyde + NADP+ + phosphate <=> 4-Phospho-L-aspartate + H+ + NADPH in the cytosol. aspartate-semialdehyde dehydrogenase (EC 1.2.1.11), encoded by 765112.3.2161_2.peg.
- Choline + NAD+ => betaine aldehyde + H+ + NADH in the cytosol. choline dehydrogenase (EC 1.1.1.-, 1.1.1.1), encoded by HMPREF9610_RS02535 or WP_002529727.1 or HMPREF9610_RS08695 or WP_002515577.1 or HMPREF9610_RS05265 or HMPREF9610_RS00065.
- L-homoserine + NAD+ <=> L-Aspartate 4-semialdehyde + H+ + NADH in the cytosol. homoserine dehydrogenase (NADH) (EC 1.1.1.3), encoded by 765112.3.309.peg.
- L-homoserine + NADP+ <=> L-Aspartate 4-semialdehyde + H+ + NADPH in the cytosol. homoserine dehydrogenase (NADPH) (EC 1.1.1.3), encoded by 765112.3.309.peg.
- ATP + L-homoserine => ADP + H+ + O-phosphonato-L-homoserine(2-) in the cytosol. homoserine kinase (EC 2.7.1.39), encoded by 765112.3.311_6.peg.
- H2O + O-phosphonato-L-homoserine(2-) => phosphate + L-threonine in the cytosol. Threonine Synthase (EC 4.2.3.1), encoded by 765112.3.310.peg.
- NAD+ + L-threonine => L-2-amino-3-oxobutanoic acid + H+ + NADH in the cytosol. L-threonine dehydrogenase (EC 1.1.1.103), encoded by 765112.3.2238.peg.
- Acetyl-CoA + Glycine <=> L-2-amino-3-oxobutanoic acid + CoA in the cytosol. glycine C-acetyltransferase (EC 2.3.1.29), encoded by 765112.3.2239_4.peg.
- H2O + H+ + O-Carbamoyl-L-serine <=> CO2 + 2 Ammonium + Pyruvate in the cytosol. O-carbamoyl-L-serine ammonia-lyase (decarboxylating; pyruvate-forming), encoded by WP_009640196.1.
- 3-Phospho-D-glycerate + NAD+ <=> 3-phosphonatooxypyruvate(3-) + H+ + NADH in the cytosol. 3-Phospho-D-glycerateNAD+ 2-oxidoreductase (EC 1.1.1.95), encoded by 765112.3.294.peg.
- 3-phosphonatooxypyruvate(3-) + L-glutamate => 2-Oxoglutarate + O-Phospho-L-serine in the cytosol. Phosphoserine Transaminase (EC 2.6.1.52), encoded by 765112.3.2326_2.peg.
- H2O + O-Phospho-L-serine => phosphate + L-serine in the cytosol. Phosphoserine Phosphatase (L-Serine) (EC 3.1.3.3), encoded by 765112.3.1219_4.peg.
- L-serine + 5,6,7,8-Tetrahydrofolate <=> Glycine + H2O + 5,10-Methylenetetrahydrofolate in the cytosol. Glycine Hydroxymethyltransferase, Reversible (EC 2.1.2.1), encoded by 765112.3.2209.peg.
- Glycine + H+ + Lipoylprotein => S-Aminomethyldihydrolipoylprotein + CO2 in the cytosol. glycine-cleavage complex (EC 1.4.4.2), encoded by HMPREF9610_RS07165.
- S-Aminomethyldihydrolipoylprotein + 5,6,7,8-Tetrahydrofolate => Dihydrolipolprotein + 5,10-Methylenetetrahydrofolate + Ammonium in the cytosol. glycine cleavage complex (EC 2.1.2.10), encoded by (HMPREF9610_RS07175 and (HMPREF9610_RS07170 or HMPREF9610_RS08745)) or (HMPREF9610_RS03590 or WP_002515979.1).
- Dihydrolipolprotein + NAD+ => H+ + Lipoylprotein + NADH in the cytosol. glycine-cleavage complex (EC 1.8.1.4), encoded by HMPREF9610_RS03710 or ((HMPREF9610_RS08745 or HMPREF9610_RS07170) and HMPREF9610_RS07165) or ((HMPREF9610_RS07170 or HMPREF9610_RS08745) and unknown genes.

Genes: 765112.3.2161_2.peg, 765112.3.1128.peg, HMPREF9610_RS02535, WP_002529727.1, HMPREF9610_RS08695, WP_002515577.1, HMPREF9610_RS05265, HMPREF9610_RS00065, HMPREF9610_RS07165, HMPREF9610_RS07175, HMPREF9610_RS07170, HMPREF9610_RS08745, HMPREF9610_RS03590, WP_002515979.1, HMPREF9610_RS03710, 765112.3.2209.peg, 765112.3.2239_4.peg, 765112.3.309.peg, 765112.3.311_6.peg, WP_009640196.1, 765112.3.294.peg, 765112.3.2326_2.peg, 765112.3.1219_4.peg, 765112.3.2238.peg, 765112.3.310.peg